Exchange and demand reactions in Pseudomonas aeruginosa UCBPP-PA14
Subsystem of Pseudomonas aeruginosa UCBPP-PA14 (sidrho/Capstone-modeling), a genome-scale metabolic model of Pseudomonas aeruginosa UCBPP-PA14. It holds 48 reactions.

Boundary reactions, default, both ways: cis-2-Decenoic acid; Formate; L-Ascorbate; beta-Alanine; 4-Hydroxybenzoate; 5-Methylthioadenosine; Agmatine; Gluconolactone; D-Glutamate; Palmitate; GLCN; Glycolaldehyde; Orotate; Carnitine; Ethanol; Glutarate; 2-Dehydro-D-gluconate; Tartrate; TRHL; gamma-butyrobetaine; 5-Oxoproline; Citraconate; cis,cis-Muconate; BDOH; N-Formyl-L-methionine; Aerobactin; Fe-enterochlin; Myristic acid; Phosphonate; Stachydrine; Peptide; 2-oxohexanedioic acid; Acetylated Alginate; L-Sorbose; D-Mannose; kdo2-lipid a; N-Acetyl-L-glutamate; (S,S)-2,3-Butanediol; ACTN; CELB; Glycogen; Glyoxalate; dAMP; 3-Hydroxyphenylacetate; 2-Oxobutyrate; L-Homoserine; SALC.

Boundary reactions, default, leaves the system: Biomass.